A KEGG organism pathway
Organism: Pseudoxanthomonas sp. SE1 (Prokaryotes > Bacteria > other Gammaproteobacteria > Pseudoxanthomonas)
The steps and any description are KEGG's general ones. This genome's genes are matched to them by orthology.
Only part of this genome's gene assignments is listed here.

## Reaction sequence 1
(1) ADP => dADP. dADP + Thioredoxin disulfide + H2O <=> Thioredoxin + ADP (R02017, EC 1.17.4.1). Catalysed by ribonucleoside-diphosphate reductase alpha chain: OY559_00455, OY559_17030; ribonucleoside-diphosphate reductase beta chain: OY559_00450.
(2) dADP <=> dATP. ATP + dADP <=> ADP + dATP (R01137, EC 2.7.4.6). Catalysed by nucleoside-diphosphate kinase: ndk (OY559_10810).
(3) New starting compound: GDP => dGDP. dGDP + Thioredoxin disulfide + H2O <=> GDP + Thioredoxin (R02019, EC 1.17.4.1). Catalysed by ribonucleoside-diphosphate reductase alpha chain: OY559_00455, OY559_17030; ribonucleoside-diphosphate reductase beta chain: OY559_00450.
(4) dGDP <=> dGTP. ATP + dGDP <=> ADP + dGTP (R01857, EC 2.7.4.6). Catalysed by nucleoside-diphosphate kinase: ndk.
(5) New starting compound: CDP => dCDP. dCDP + Thioredoxin disulfide + H2O <=> Thioredoxin + CDP (R02024, EC 1.17.4.1). Catalysed by ribonucleoside-diphosphate reductase alpha chain: OY559_00455, OY559_17030; ribonucleoside-diphosphate reductase beta chain: OY559_00450.
(6) dCDP <=> dCTP. ATP + dCDP <=> ADP + dCTP (R02326, EC 2.7.4.6). Catalysed by nucleoside-diphosphate kinase: ndk.
(7) New starting compound: UDP <=> dUDP. dUDP + Thioredoxin disulfide + H2O <=> Thioredoxin + UDP (R02018, EC 1.17.4.1). Catalysed by ribonucleoside-diphosphate reductase alpha chain: OY559_00455, OY559_17030; ribonucleoside-diphosphate reductase beta chain: OY559_00450.
(8) dUDP <=> dUTP. ATP + dUDP <=> ADP + dUTP (R02331, EC 2.7.4.6). Catalysed by nucleoside-diphosphate kinase: ndk.

## Reaction sequence 2
(1) UDP <=> dUDP. Reaction R02018 (OY559_00455, OY559_17030, OY559_00450), as in step 7 of reaction sequence 1.
(2) dUDP <=> dUTP. Reaction R02331 (ndk), as in step 8 of reaction sequence 1.
(3) dUTP => dUMP. dUTP + H2O <=> dUMP + Diphosphate (R02100, EC 3.6.1.23). Catalysed by dUTP diphosphatase: dut (OY559_01920).
(4) dUMP => dTMP. dUMP + 5,10-Methylenetetrahydrofolate <=> Dihydrofolate + dTMP (R02101, EC 2.1.1.45). Catalysed by thymidylate synthase: OY559_15285.
(5) dTMP => dTDP. ATP + dTMP <=> ADP + dTDP (R02094, EC 2.7.4.9). Catalysed by dTMP kinase: tmk (OY559_07325).
(6) dTDP <=> dTTP. ATP + dTDP <=> ADP + dTTP (R02093, EC 2.7.4.6). Catalysed by nucleoside-diphosphate kinase: ndk.

## Reaction sequence 3
(1) IMP => Xanthosine 5'-phosphate. IMP + NAD+ + H2O <=> Xanthosine 5'-phosphate + NADH + H+ (R01130, EC 1.1.1.205). Catalysed by IMP dehydrogenase: guaB (OY559_10740).
(2) Xanthosine 5'-phosphate => GMP. ATP + Xanthosine 5'-phosphate + Ammonia <=> AMP + Diphosphate + GMP (R01230, EC 6.3.5.2). Catalysed by GMP synthase (glutamine-hydrolysing): guaA (OY559_10735), OY559_19265. Alternatively: ATP + Xanthosine 5'-phosphate + L-Glutamine + H2O <=> AMP + Diphosphate + GMP + L-Glutamate (R01231, EC 6.3.5.2). Catalysed by GMP synthase (glutamine-hydrolysing): guaA, OY559_19265.
(3) GMP <=> GDP. ATP + GMP <=> ADP + GDP (R00332, EC 2.7.4.8). Catalysed by guanylate kinase: gmk (OY559_16370).
(4) GDP <=> GTP. ATP + GDP <=> ADP + GTP (R00330, EC 2.7.4.6). Catalysed by nucleoside-diphosphate kinase: ndk.

## Reaction sequence 4
(1) UMP <=> UDP. ATP + UMP <=> ADP + UDP (R00158, EC 2.7.4.22). Catalysed by uridylate kinase: pyrH (OY559_05615).
(2) UDP <=> UTP. ATP + UDP <=> ADP + UTP (R00156, EC 2.7.4.6). Catalysed by nucleoside-diphosphate kinase: ndk.
(3) UTP => CTP. ATP + UTP + Ammonia <=> ADP + Orthophosphate + CTP (R00571, EC 6.3.4.2). Catalysed by CTP synthase: OY559_13780. Alternatively: ATP + UTP + L-Glutamine + H2O <=> ADP + Orthophosphate + CTP + L-Glutamate (R00573, EC 6.3.4.2). Catalysed by CTP synthase: OY559_13780.
(4) CTP <=> CDP. ATP + CDP <=> ADP + CTP (R00570, EC 2.7.4.6). Catalysed by nucleoside-diphosphate kinase: ndk.

## Reaction sequence 5 (genes listed for only part of it)
(1) AMP => IMP. Reaction R00181.
(2) IMP => Inosine. IMP + H2O <=> Inosine + Orthophosphate (R01126, EC 3.1.3.5). Catalysed by 5'-nucleotidase: OY559_09085; 5'/3'-nucleotidase: surE (OY559_13735).
(3) From the substrate of step 1: AMP => Adenosine. AMP + H2O <=> Adenosine + Orthophosphate (R00183, EC 3.1.3.5). Catalysed by 5'-nucleotidase: OY559_09085; 5'/3'-nucleotidase: surE.
(4) Adenosine => Inosine. Adenosine + H2O <=> Inosine + Ammonia (R01560, EC 3.5.4.4). Catalysed by purine-nucleoside/S-methyl-5'-thioadenosine phosphorylase / adenosine deaminase: pgeF (OY559_15715).
(5) Inosine <=> Hypoxanthine. Inosine + Orthophosphate <=> Hypoxanthine + alpha-D-Ribose 1-phosphate (R01863, EC 2.4.2.1). Catalysed by purine-nucleoside/S-methyl-5'-thioadenosine phosphorylase / adenosine deaminase: pgeF.
(6) Hypoxanthine => Xanthine. Hypoxanthine + NAD+ + H2O <=> Xanthine + NADH + H+ (R01768, EC 1.17.1.4). Catalysed by xanthine dehydrogenase YagR molybdenum-binding subunit: OY559_07890; xanthine dehydrogenase YagS FAD-binding subunit: OY559_07895; xanthine dehydrogenase YagT iron-sulfur-binding subunit: paoA (OY559_07900).
(7) Xanthine => Urate. Xanthine + NAD+ + H2O <=> Urate + NADH + H+ (R02103, EC 1.17.1.4). Catalysed by xanthine dehydrogenase YagR molybdenum-binding subunit: OY559_07890; xanthine dehydrogenase YagS FAD-binding subunit: OY559_07895; xanthine dehydrogenase YagT iron-sulfur-binding subunit: paoA.

## Reaction sequence 6
(1) IMP => N6-(1,2-Dicarboxyethyl)-AMP. GTP + IMP + L-Aspartate <=> GDP + Orthophosphate + N6-(1,2-Dicarboxyethyl)-AMP (R01135, EC 6.3.4.4). Catalysed by adenylosuccinate synthase: OY559_13650.
(2) N6-(1,2-Dicarboxyethyl)-AMP => AMP. N6-(1,2-Dicarboxyethyl)-AMP <=> Fumarate + AMP (R01083, EC 4.3.2.2). Catalysed by adenylosuccinate lyase: purB (OY559_08905).
(3) AMP <=> ADP. ATP + AMP <=> 2 ADP (R00127, EC 2.7.4.3). Catalysed by adenylate kinase: OY559_16610.
(4) ADP <=> ATP. ATP + NDP <=> ADP + Nucleoside triphosphate (R00331, EC 2.7.4.6). Catalysed by nucleoside-diphosphate kinase: ndk.

## Reaction sequence 7 (genes listed for only part of it)
(1) GMP => Guanosine. GMP + H2O <=> Guanosine + Orthophosphate (R01227, EC 3.1.3.5). Catalysed by 5'-nucleotidase: OY559_09085; 5'/3'-nucleotidase: surE.
(2) Guanosine <=> Guanine. Guanosine + Orthophosphate <=> Guanine + alpha-D-Ribose 1-phosphate (R02147, EC 2.4.2.1). Catalysed by purine-nucleoside/S-methyl-5'-thioadenosine phosphorylase / adenosine deaminase: pgeF.
(3) Guanine => Xanthine. Reaction R01676.
(4) Xanthine => Urate. Reaction R02103 (OY559_07890, OY559_07895, paoA), as in step 7 of reaction sequence 5.

## Further reactions
  AMP => Adenine. AMP + H2O <=> Adenine + D-Ribose 5-phosphate (R00182, EC 3.2.2.4). Catalysed by AMP nucleosidase: OY559_01410; pyrimidine/purine-5'-nucleotide nucleosidase: ppnN (OY559_04980).
  Adenine <=> AMP. AMP + Diphosphate <=> Adenine + 5-Phospho-alpha-D-ribose 1-diphosphate (R00190, EC 2.4.2.7). Catalysed by adenine phosphoribosyltransferase: OY559_16835.
  Hypoxanthine => IMP. IMP + Diphosphate <=> Hypoxanthine + 5-Phospho-alpha-D-ribose 1-diphosphate (R01132, EC 2.4.2.8). Catalysed by hypoxanthine phosphoribosyltransferase: OY559_07570.
  dGMP => Deoxyguanosine. dGMP + H2O <=> Deoxyguanosine + Orthophosphate (R01968, EC 3.1.3.5). Catalysed by 5'-nucleotidase: OY559_09085; 5'/3'-nucleotidase: surE.
  Guanine => GMP. GMP + Diphosphate <=> Guanine + 5-Phospho-alpha-D-ribose 1-diphosphate (R01229, EC 2.4.2.8). Catalysed by hypoxanthine phosphoribosyltransferase: OY559_07570.
  dGMP <=> dGDP. ATP + dGMP <=> ADP + dGDP (R02090, EC 2.7.4.8). Catalysed by guanylate kinase: gmk.
  CMP => Cytosine. CMP + H2O <=> Cytosine + D-Ribose 5-phosphate (R00510, EC 3.2.2.10). Catalysed by pyrimidine/purine-5'-nucleotide nucleosidase: ppnN.
  Cytosine => Uracil. Cytosine + H2O <=> Uracil + Ammonia (R00974, EC 3.5.4.1). Catalysed by cytosine/creatinine deaminase: OY559_02435.
  Uracil => UMP. UMP + Diphosphate <=> Uracil + 5-Phospho-alpha-D-ribose 1-diphosphate (R00966, EC 2.4.2.9). Catalysed by uracil phosphoribosyltransferase: upp (OY559_05225).
  UMP => Uridine. UMP + H2O <=> Uridine + Orthophosphate (R00963, EC 3.1.3.5). Catalysed by 5'-nucleotidase: OY559_09085; 5'/3'-nucleotidase: surE.
  UMP => Uracil. UMP + H2O <=> Uracil + D-Ribose 5-phosphate (R12955, EC 3.2.2.10). Catalysed by pyrimidine/purine-5'-nucleotide nucleosidase: ppnN.
  CMP => Cytidine. CMP + H2O <=> Cytidine + Orthophosphate (R00511, EC 3.1.3.5). Catalysed by 5'-nucleotidase: OY559_09085; 5'/3'-nucleotidase: surE.
  CMP <=> CDP. ATP + CMP <=> ADP + CDP (R00512, EC 2.7.4.25). Catalysed by CMP/dCMP kinase: cmk (OY559_10875).
  dUMP => dUDP. ATP + dUMP <=> ADP + dUDP (R02098, EC 2.7.4.9). Catalysed by dTMP kinase: tmk.
  dUMP => Deoxyuridine. dUMP + H2O <=> Deoxyuridine + Orthophosphate (R02102, EC 3.1.3.5). Catalysed by 5'-nucleotidase: OY559_09085; 5'/3'-nucleotidase: surE.
  Deoxyuridine => dUMP. ATP + Deoxyuridine <=> ADP + dUMP (R02099, EC 2.7.1.21). Catalysed by thymidine kinase: OY559_19145.
  dCMP => Deoxycytidine. dCMP + H2O <=> Deoxycytidine + Orthophosphate (R01664, EC 3.1.3.5). Catalysed by 5'-nucleotidase: OY559_09085; 5'/3'-nucleotidase: surE.
  dCMP <=> dCDP. ATP + dCMP <=> ADP + dCDP (R01665, EC 2.7.4.25). Catalysed by CMP/dCMP kinase: cmk.
  dCTP => dUTP. dCTP + H2O <=> dUTP + Ammonia (R02325, EC 3.5.4.13). Catalysed by dCTP deaminase: dcd (OY559_12850).
  dTMP => Thymidine. dTMP + H2O <=> Thymidine + Orthophosphate (R01569, EC 3.1.3.5). Catalysed by 5'-nucleotidase: OY559_09085; 5'/3'-nucleotidase: surE.
  Thymidine => dTMP. ATP + Thymidine <=> ADP + dTMP (R01567, EC 2.7.1.21). Catalysed by thymidine kinase: OY559_19145.
  dTMP => Thymine. dTMP + H2O <=> Thymine + 2-Deoxy-D-ribose 1-phosphate (R12956, EC 3.2.2.10). Catalysed by pyrimidine/purine-5'-nucleotide nucleosidase: ppnN.
  Thymidine <=> Thymine. Thymidine + Orthophosphate <=> Thymine + 2-Deoxy-D-ribose 1-phosphate (R01570, EC 2.4.2.4). Catalysed by thymidine phosphorylase: OY559_10110.
  dTTP => dTMP. dTTP + H2O <=> dTMP + Diphosphate (R11323, EC 3.6.1.9). Catalysed by nucleoside triphosphate diphosphatase: mazG (OY559_15390).
  Adenosine <=> AMP. ATP + Adenosine <=> ADP + AMP (R00185, EC 2.7.1.20). Catalysed by adenosine kinase: OY559_02485.
  Adenosine <=> Adenine. Adenosine + Orthophosphate <=> Adenine + alpha-D-Ribose 1-phosphate (R01561, EC 2.4.2.1). Catalysed by purine-nucleoside/S-methyl-5'-thioadenosine phosphorylase / adenosine deaminase: pgeF.
  Xanthine => Xanthosine 5'-phosphate. Xanthosine 5'-phosphate + Diphosphate <=> Xanthine + 5-Phospho-alpha-D-ribose 1-diphosphate (R02142, EC 2.4.2.8). Catalysed by hypoxanthine phosphoribosyltransferase: OY559_07570.
  Xanthosine 5'-phosphate => Xanthosine. Xanthosine 5'-phosphate + H2O <=> Xanthosine + Orthophosphate (R02719, EC 3.1.3.5). Catalysed by 5'-nucleotidase: OY559_09085; 5'/3'-nucleotidase: surE.
  ATP => AMP. ATP + H2O <=> AMP + Diphosphate (R00087, EC 3.6.1.9). Catalysed by nucleoside triphosphate diphosphatase: mazG.
  GTP => GMP. GTP + H2O <=> GMP + Diphosphate (R00426, EC 3.6.1.9). Catalysed by nucleoside triphosphate diphosphatase: mazG.
  UTP => UMP. UTP + H2O <=> UMP + Diphosphate (R00662, EC 3.6.1.9, 3.6.1.-). Catalysed by nucleoside triphosphate diphosphatase: mazG; UTP pyrophosphatase: OY559_00335.
  CTP => CMP. CTP + H2O <=> CMP + Diphosphate (R00515, EC 3.6.1.9). Catalysed by nucleoside triphosphate diphosphatase: mazG.
  XTP => Xanthosine 5'-phosphate. XTP + H2O <=> Xanthosine 5'-phosphate + Diphosphate (R02720, EC 3.6.1.66). Catalysed by XTP/dITP diphosphohydrolase: rdgB (OY559_16390).
  dIDP <=> dITP. ATP + dIDP <=> ADP + dITP (R03530, EC 2.7.4.6). Catalysed by nucleoside-diphosphate kinase: ndk.
  dITP => 2'-Deoxyinosine 5'-phosphate. dITP + H2O <=> 2'-Deoxyinosine 5'-phosphate + Diphosphate (R03531, EC 3.6.1.66). Catalysed by XTP/dITP diphosphohydrolase: rdgB.
  2'-Deoxyinosine 5'-phosphate => Deoxyinosine. 2'-Deoxyinosine 5'-phosphate + H2O <=> Deoxyinosine + Orthophosphate (R12958, EC 3.1.3.5). Catalysed by 5'-nucleotidase: OY559_09085; 5'/3'-nucleotidase: surE.
  IDP <=> ITP. ATP + IDP <=> ADP + ITP (R00722, EC 2.7.4.6). Catalysed by nucleoside-diphosphate kinase: ndk.
  dAMP <=> dADP. ATP + dAMP <=> ADP + dADP (R01547, EC 2.7.4.3). Catalysed by adenylate kinase: OY559_16610.
  dAMP => Deoxyadenosine. dAMP + H2O <=> Deoxyadenosine + Orthophosphate (R02088, EC 3.1.3.5). Catalysed by 5'-nucleotidase: OY559_09085; 5'/3'-nucleotidase: surE.

The pathway described above: Nucleotide metabolism - Pseudoxanthomonas sp. SE1
KEGG pathway psse01232
Class: Pathway map

## Modules complete in this genome
  Adenine ribonucleotide biosynthesis, IMP => ADP,ATP (M00049)
  Guanine ribonucleotide biosynthesis, IMP => GDP,GTP (M00050)
  Pyrimidine ribonucleotide biosynthesis, UMP => UDP/UTP,CDP/CTP (M00052)
  Deoxyribonucleotide biosynthesis, ADP/GDP/CDP/UDP => dATP/dGTP/dCTP/dUTP (M00053)
  Pyrimidine deoxyribonucleotide biosynthesis, UDP => dTTP (M00938)
  Adenine ribonucleotide degradation, AMP => Urate (M00958)
